A KEGG organism pathway
Organism: Thermomonas sp. XSG (Prokaryotes > Bacteria > other Gammaproteobacteria > Thermomonas)
The steps and any description are KEGG's general ones. This genome's genes are matched to them by orthology.
Only part of this genome's gene assignments is listed here.

[Reactions]
* L-Alanine => L-Alanyl-tRNA. ATP + L-Alanine + tRNA(Ala) <=> AMP + Diphosphate + L-Alanyl-tRNA (R03038, EC 6.1.1.7). Catalysed by alanyl-tRNA synthetase: alaS (ICG51_002495).
* L-Asparagine => L-Asparaginyl-tRNA(Asn). ATP + L-Asparagine + tRNA(Asn) <=> AMP + Diphosphate + L-Asparaginyl-tRNA(Asn) (R03648, EC 6.1.1.22). Catalysed by asparaginyl-tRNA synthetase: asnS (ICG51_002661).
* L-Glutamine => Glutaminyl-tRNA. ATP + L-Glutamine + tRNA(Gln) <=> AMP + Diphosphate + Glutaminyl-tRNA (R03652, EC 6.1.1.18). Catalysed by glutaminyl-tRNA synthetase: ICG51_000872.
* Glycine => Glycyl-tRNA(Gly). ATP + Glycine + tRNA(Gly) <=> AMP + Diphosphate + Glycyl-tRNA(Gly) (R03654, EC 6.1.1.14). Catalysed by glycyl-tRNA synthetase alpha chain: glyQ (ICG51_001505).
* L-Isoleucine => L-Isoleucyl-tRNA(Ile). ATP + L-Isoleucine + tRNA(Ile) <=> AMP + Diphosphate + L-Isoleucyl-tRNA(Ile) (R03656, EC 6.1.1.5). Catalysed by isoleucyl-tRNA synthetase: ileS (ICG51_002428).
* L-Lysine => L-Lysyl-tRNA. ATP + L-Lysine + tRNA(Lys) <=> AMP + Diphosphate + L-Lysyl-tRNA (R03658, EC 6.1.1.6). Catalysed by lysyl-tRNA synthetase, class II: lysS (ICG51_000174).
* L-Methionine => L-Methionyl-tRNA. ATP + L-Methionine + tRNA(Met) <=> AMP + Diphosphate + L-Methionyl-tRNA (R03659, EC 6.1.1.10). Catalysed by methionyl-tRNA synthetase: metG (ICG51_002320).
* L-Phenylalanine => L-Phenylalanyl-tRNA(Phe). ATP + L-Phenylalanine + tRNA(Phe) <=> AMP + Diphosphate + L-Phenylalanyl-tRNA(Phe) (R03660, EC 6.1.1.20). Catalysed by phenylalanyl-tRNA synthetase alpha chain: pheS (ICG51_000632).
* L-Proline => L-Prolyl-tRNA(Pro). ATP + L-Proline + tRNA(Pro) <=> AMP + Diphosphate + L-Prolyl-tRNA(Pro) (R03661, EC 6.1.1.15). Catalysed by prolyl-tRNA synthetase: ICG51_001769.
* L-Serine => L-Seryl-tRNA(Ser). ATP + L-Serine + tRNA(Ser) <=> AMP + Diphosphate + L-Seryl-tRNA(Ser) (R03662, EC 6.1.1.11). Catalysed by seryl-tRNA synthetase: serS (ICG51_000324).
* L-Threonine => L-Threonyl-tRNA(Thr). ATP + L-Threonine + tRNA(Thr) <=> AMP + Diphosphate + L-Threonyl-tRNA(Thr) (R03663, EC 6.1.1.3). Catalysed by threonyl-tRNA synthetase: thrS (ICG51_000636).
* L-Valine => L-Valyl-tRNA(Val). ATP + L-Valine + tRNA(Val) <=> AMP + Diphosphate + L-Valyl-tRNA(Val) (R03665, EC 6.1.1.9). Catalysed by valyl-tRNA synthetase: ICG51_001116.
* L-Aspartate => L-Aspartyl-tRNA(Asp). tRNA(Asp) + L-Aspartate + ATP <=> L-Aspartyl-tRNA(Asp) + Diphosphate + AMP (R05577, EC 6.1.1.12). Catalysed by aspartyl-tRNA synthetase: aspS (ICG51_001991).
* L-Glutamate => L-Glutamyl-tRNA(Glu). tRNA(Glu) + L-Glutamate + ATP <=> L-Glutamyl-tRNA(Glu) + Diphosphate + AMP (R05578, EC 6.1.1.17). Catalysed by glutamyl-tRNA synthetase: gltX (ICG51_000753).
* L-Serine => L-Seryl-tRNA(Sec). ATP + L-Serine + tRNA(Sec) <=> AMP + Diphosphate + L-Seryl-tRNA(Sec) (R08218, EC 6.1.1.11). Catalysed by seryl-tRNA synthetase: serS.

[Other genes on the map]
* ICG51_002123: tRNA-Asp [K14221]
* ICG51_000828: tRNA-Tyr [K14236]

The pathway described above: Aminoacyl-tRNA biosynthesis - Thermomonas sp. XSG
KEGG pathway thex00970
Class: Genetic Information Processing > Translation
